A KEGG organism pathway
Organism: Novosphingobium sp. P6W (Prokaryotes > Bacteria > Alphaproteobacteria > Novosphingobium)
The steps and any description are KEGG's general ones. This genome's genes are matched to them by orthology.
Only part of this genome's gene assignments is listed here.

Genes:
ffs (TQ38_007080): signal recognition particle 4.5S RNA [K01983]
TQ38_007515: preprotein translocase subunit SecA [K03070; EC 7.4.2.8]
secD (TQ38_007230): preprotein translocase subunit SecD [K03072]
secE (TQ38_006080): preprotein translocase subunit SecE [K03073]
secF (TQ38_007235): preprotein translocase subunit SecF [K03074]
secG (TQ38_008415): preprotein translocase subunit SecG [K03075]
lepB (TQ38_011205): signal peptidase I [K03100; EC 3.4.21.89]
lepB (TQ38_015130): signal peptidase I [K03100; EC 3.4.21.89]
lspA (TQ38_000875): signal peptidase II [K03101; EC 3.4.23.36]
TQ38_012220: signal recognition particle protein [K03106; EC 3.6.5.4]
tatB (TQ38_015560): sec-independent protein translocase protein TatB [K03117]
tatC (TQ38_015555): sec-independent protein translocase protein TatC [K03118]
yajC (TQ38_007225): preprotein translocase subunit YajC [K03210]
TQ38_003805: membrane protein insertase YidC [K03217]

The pathway described above: Protein export - Novosphingobium sp. P6W
KEGG pathway nov03060
Class: Genetic Information Processing > Folding, sorting and degradation

The protein export is the active transport of proteins from the cytoplasm to the exterior of the cell, or to the periplasmic compartment in Gram-negative bacteria. The sec dependent pathway is the general protein export system that transports newly synthesized proteins into or across the cell membrane. The translocation channel is formed from a conserved trimeric membrane protein complex, called the Sec61/SecY complex. The twin-arginine translocation (Tat) pathway is another protein transport system that transports folded proteins in bacteria, archaea, and chloroplasts. Many Tat systems comprise three functionally different membrane proteins, TatA, TatB, and TatC, but TatA and TatE seem to have overlapping functions, with TatA having by far the more important role.
